One subsystem of refData_noConstraints (opencobra/cobratoolbox), a genome-scale metabolic model of Homo sapiens: 12 reactions and 22 genes.

- Water + 3-hydroxypropanoyl-CoA(4-) → proton + 3-hydroxypropionate + Coenzyme A in the cytosol. 3-hydroxyisobutyryl-Coenzyme A hydrolase (EC 3.1.2.4), encoded by (HIBCH) or (HIBCH). PMID 8824301.
- proton + L-aspartate(1-) → carbon dioxide + beta-alanine in the cytosol. aspartate 1-decarboxylase (EC 4.1.1.15), encoded by (GAD1) or (GAD1). The E. coli enzyme contains a pyruvoyl group.
- ATP + beta-alanine + L-histidine → proton + AMP + Diphosphate + carnosine in the cytosol. L-Histidine:beta-alanine ligase (AMP-forming) Alanine and aspartate metabolism / Histidine metabolism / beta-Alanine metabolism EC:6.3.2.11, encoded by CARNS1. PMID 448355, 487087.
- Water + carnosine → beta-alanine + L-histidine in the cytosol. Nalpha-(beta-alanyl)-L-histidine hydrolase IR (EC 3.4.13.3), encoded by CNDP1 or CNDP2. PMID 4026801. NAME        Nalpha-(beta-alanyl)-L-histidine hydrolase DEFINITION  Carnosine + H2O <=> beta-Alanine + L-Histidine SAB made irreversible for human
- Water + Nicotinamide adenine dinucleotide + beta-Aminopropion aldehyde → 2 proton + Nicotinamide adenine dinucleotide - reduced + beta-alanine in the mitochondrion. beta-Aminopropion aldehyde:NAD+ oxidoreductase (m) (EC 1.5.1.12), encoded by (ALDH4A1) or (ALDH2) or (ALDH4A1) or (ALDH1B1).
- 2-Oxoglutarate + beta-alanine ⇌ L-glutamate(1-) + 3-oxopropanoate in the mitochondrion. 3-Aminopropanoate:2-oxoglutarate aminotransferase (m) (EC 2.6.19.4), encoded by (ABAT) or (ABAT). PMID 15304357.
- Water + acryloyl-CoA(4-) → 3-hydroxypropanoyl-CoA(4-) in the mitochondrion. Propenoyl-CoA hydrolase (m) (EC 4.2.1.17), encoded by (ECHS1) or (HADHA) and (HADHB) or (AUH) or (EHHADH). PMID 8824301. SAB made up name because name in KEGG seemed wrong. in vitro assay
- Water + acryloyl-CoA(4-) → 3-hydroxypropanoyl-CoA(4-) in the peroxisome. Propenoyl-CoA hydrolase (x) (EC 4.2.1.17), encoded by EHHADH. PMID 8188243. SAB made up name because name in KEGG seemed wrong
- Water + O2 + Spermidine → trimethylenediaminium + Hydrogen peroxide + 4-Aminobutanal in the cytosol. Spermidine:(acceptor) oxidoreductase (EC 1.5.99.6), no gene assigned. PMID 10657958.
- trimethylenediaminium + Water + O2 → beta-Aminopropion aldehyde + Hydrogen peroxide + Ammonium in the cytosol. 1,3-Diaminopropane:oxygen oxidoreductase (deaminating) (EC 1.4.3.6), encoded by (AOC3) or (AOC1) or (AOC2) or (AOC2). PMID 15035803, 8920635, 9653080.
- Water + beta-Aminopropion aldehyde + Nicotinamide adenine dinucleotide → 2 proton + Nicotinamide adenine dinucleotide - reduced + beta-alanine in the cytosol. beta-Aminopropion aldehyde:NAD+ oxidoreductase (EC 1.2.1.36), encoded by (ALDH1A2) or (ALDH7A1) or (ALDH1A1) or (ALDH3A2) or (ALDH1A2) or (ALDH9A1) or (ALDH1A2). PMID 12586697.
- Water + Nicotinamide adenine dinucleotide + 4-Aminobutanal → 2 proton + Nicotinamide adenine dinucleotide - reduced + 4-Aminobutanoate in the cytosol. Aminobutyraldehyde dehydrogenase (EC 1.2.1.19), encoded by ALDH9A1. PMID 8786138.

Subsystem: beta-Alanine metabolism